Arginine and proline metabolism in an organism or community that the file does not name
Subsystem of AAA028A23_SEED_model (joshamilton/Hamilton_acI_2017), a genome-scale metabolic model of an organism or community that the file does not name. It holds 12 reactions and 11 genes.
The model file names no subsystems; reactions are grouped by the subsystem or pathway that their identifiers have in BiGG, VMH, KEGG or MetaCyc, so a group may be only a fragment of its pathway.

- FAD + L-Proline ⇌ FADH2 + 1-Pyrroline-5-carboxylate in the cytosol_0. Proline dehydrogenase (EC 1.5.99.8), encoded by AAA028A23_CDS_1138.
- D-Proline + O2 → 1-Pyrroline-2-carboxylate + H2O2 in the cytosol_0. D-Proline:oxygen oxidoreductase (deaminating) (EC 1.4.3.3), encoded by AAA028A23_CDS_1226.
- 2,5-Dioxopentanoate + NH3 → H+ + 1-Pyrroline-4-hydroxy-2-carboxylate + H2O in the cytosol_0. 1-Pyrroline-4-hydroxy-2-carboxylate aminohydrolase (decyclizing) (EC 3.5.4.22), encoded by AAA028A23_CDS_1223.
- 4-Aminobutanal + NADP + H2O → 2 H+ + GABA + NADPH in the cytosol_0. 4-Aminobutyraldehyde:NAD+ oxidoreductase (EC 1.2.1.3), encoded by AAA028A23_CDS_1012 or AAA028A23_CDS_1011 or AAA028A23_CDS_1165.
- trans-4-Hydroxy-L-proline ⇌ cis-4-Hydroxy-D-proline in the cytosol_0. trans-4-Hydroxy-L-proline 2-epimerase (EC 5.1.1.8), encoded by AAA028A23_CDS_1222.
- cis-4-Hydroxy-D-proline + O2 → 1-Pyrroline-4-hydroxy-2-carboxylate + H2O2 in the cytosol_0. cis-4-Hydroxy-D-proline:oxygen oxidoreductase (deaminating) (EC 1.4.3.3), encoded by AAA028A23_CDS_1226.
- 4-Aminobutanal + H2O + NAD → 2 H+ + NADH + GABA in the cytosol_0. 4-aminobutanal:NAD+ 1-oxidoreductase (EC 1.2.1.3), encoded by (AAA028A23_CDS_1627 or AAA028A23_CDS_1691) or (AAA028A23_CDS_1012 or AAA028A23_CDS_1011 or AAA028A23_CDS_1165).
- FAD + trans-4-Hydroxy-L-proline ⇌ 3-Hydroxy-L-1-pyrroline-5-carboxylate + FADH2 in the cytosol_0. trans-4-Hydroxy-L-proline:NAD+ oxidoreductase (EC 1.5.99.8), encoded by AAA028A23_CDS_1138.
- L-Glutamate5-semialdehyde + H2O + NAD → 2 H+ + NADH + L-Glutamate in the cytosol_0. L-Glutamate 5-semialdehyde:NAD+ oxidoreductase (EC 1.5.1.12), encoded by AAA028A23_CDS_1138.
- H+ + ATP + L-Glutamate ⇌ L-Glutamyl 5-phosphate + ADP in the cytosol_0. ATP:L-glutamate 5-phosphotransferase (EC 2.7.2.11), encoded by AAA028A23_CDS_1638.
- L-Glutamyl 5-phosphate + NADPH → L-Glutamate5-semialdehyde + NADP + Phosphate in the cytosol_0. L-Glutamate-5-semialdehyde:NADP+ 5-oxidoreductase (phosphorylationg) (EC 1.2.1.41), encoded by AAA028A23_CDS_1571.
- L-Glutamate5-semialdehyde → H+ + H2O + 1-Pyrroline-5-carboxylate in the cytosol_0. L-glutamate 5-semialdehyde dehydratase (spontaneous), encoded by unknown gene.